Transport, Outer Membrane in Peptoniphilus obesi ph1
Subsystem of EMBL GEMs Peptoniphilus obesi ph1, a genome-scale metabolic model of Peptoniphilus obesi ph1. It holds 3 reactions.
The model file names no subsystems; reactions are grouped by the subsystem or pathway that their identifiers have in BiGG, VMH, KEGG or MetaCyc, so a group may be only a fragment of its pathway.

1. 3OXOADPt LPAREN ex RPAREN (3OXOADPt_ex)
   3-Oxoadipate [extracellular space] <=> 3-Oxoadipate [periplasm]

2. Guanine transport via diffusion (extracellular to periplasm) (GUAtex)
   Guanine [extracellular space] <=> Guanine [periplasm]

3. Tetradecenoate transport via facilitated irreversible diffusion (extracellular to periplasm) (TTDCEAtexi)
   Tetradecenoate (n-C14:1) [extracellular space] => Tetradecenoate (n-C14:1) [periplasm]